nitrate reduction VI (assimilatory) in Pseudomonas putida KT2440
Subsystem of RA9 (SystemsBioinformatics/pub-data), a genome-scale metabolic model of Pseudomonas putida KT2440. It holds 4 reactions and 6 genes.

reaction | equation | compartment | EC | gene rule | PMID
glutamate dehydrogenase 2 (NADP-dependent);glutamate dehydrogenase 1 (NADP-dependent);glutamate dehydrogenase (NADP-dependent);L-glutamate:NADP+ oxidoreductase (deaminating) | L-glutamate + NADP+ + H2O ⇌ 2-oxoglutarate + ammonium + NADPH + H+ | system | 1.4.1.4 | PP_0675 or PP_5075 or PP_5076 | -
glutamine synthetase;cytosolic glutamine synthetase;L-glutamine synthetase | ammonium + ATP + L-glutamate → ADP + L-glutamine + H+ + phosphate | system | 6.3.1.2 | PP_5046 | -
nitrate reductase;ferredoxin--nitrate reductase | nitrate + 2 H+ + 2 Reduced-ferredoxins → nitrite + 2 Oxidized-ferredoxins + H2O | system | 1.7.7.2 | PP_1703 | -
ferredoxin--nitrite reductase | nitrite + 8 H+ + 6 Reduced-ferredoxins → ammonium + 6 Oxidized-ferredoxins + 2 H2O | system | 1.7.7.1 | PP_4829 | -